# Phosphatidylcholine Biosynthesis PC(20:2(11Z,14Z)/18:0) (SMP0131054)

Organism: Mus musculus
Category: Metabolite Pathway / Metabolic

## Reactions among these elements
1. Ethanolamine + Adenosine triphosphate => O-Phosphoethanolamine + Adenosine diphosphate + Hydrogen Ion; catalyst: Choline/ethanolamine kinase (Chka)
2. Cytidine triphosphate + O-Phosphoethanolamine => Pyrophosphate + CDP-ethanolamine; catalyst: Ethanolamine-phosphate cytidylyltransferase (Pcyt2)
3. CDP-ethanolamine + DG(20:2(11Z,14Z)/18:0/0:0) => Cytidine monophosphate + PE(20:2(11Z,14Z)/18:0); catalyst: Choline/ethanolaminephosphotransferase
4. S-Adenosylmethionine + PE(20:2(11Z,14Z)/18:0) => S-Adenosylhomocysteine + PE-NMe(20:2(11Z,14Z)/18:0); catalyst: Phosphatidylethanolamine N-methyltransferase
5. PE-NMe(20:2(11Z,14Z)/18:0) + S-Adenosylmethionine => PE-NMe2(20:2(11Z,14Z)/18:0) + S-Adenosylhomocysteine; catalyst: Phosphatidylethanolamine N-methyltransferase
6. S-Adenosylmethionine + PE-NMe2(20:2(11Z,14Z)/18:0) => S-Adenosylhomocysteine + PC(20:2(11Z,14Z)/18:0); catalyst: Phosphatidylethanolamine N-methyltransferase
7. Choline + Adenosine triphosphate => Phosphorylcholine + Adenosine diphosphate; catalyst: Choline/ethanolamine kinase (Chka)
8. Phosphorylcholine + Cytidine triphosphate + Hydrogen Ion => CDP-Choline + Pyrophosphate; catalyst: Choline-phosphate cytidylyltransferase (Pcyt1a)
9. CDP-Choline + DG(20:2(11Z,14Z)/18:0/0:0) => Cytidine monophosphate + Hydrogen Ion + PC(20:2(11Z,14Z)/18:0); catalyst: Choline/ethanolaminephosphotransferase
10. PS(20:2(11Z,14Z)/18:0) => PE(20:2(11Z,14Z)/18:0) + Carbon dioxide; catalyst: Phosphatidylserine decarboxylase

## Proteins
Ethanolamine-phosphate cytidylyltransferase (Pcyt2, Q922E4); Phosphatidylethanolamine N-methyltransferase (Pemt, Q61907); Phosphatidylethanolamine N-methyltransferase (Pemt, Q8R0I1); Choline-phosphate cytidylyltransferase; Choline/ethanolamine kinase; Choline/EthanolaminePhosphoTransferase

## Genes in the diagram
Chka, Cept1

## Metabolites
Adenosine diphosphate; Adenosine triphosphate; Carbon dioxide; CDP-Choline; CDP-ethanolamine; Choline; Cytidine monophosphate; Cytidine triphosphate; DG(20:2(11Z,14Z)/18:0/0:0); Ethanolamine; Hydrogen Ion; O-Phosphoethanolamine; PC(20:2(11Z,14Z)/18:0); PE(20:2(11Z,14Z)/18:0); PE-NMe(20:2(11Z,14Z)/18:0); PE-NMe2(20:2(11Z,14Z)/18:0); Phosphorylcholine; PS(20:2(11Z,14Z)/18:0); Pyrophosphate; S-Adenosylhomocysteine; S-Adenosylmethionine

## Summary
Phosphatidylcholines (PC) are a class of phospholipids that incorporate a phosphocholine headgroup into a diacylglycerol backbone. They are the most abundant phospholipid in eukaryotic cell membranes and has both structural and signalling roles. In eukaryotes, there exist two phosphatidylcholine biosynthesis pathways: the Kennedy pathway and the methylation pathway. The Kennedy pathway begins with the direct phosphorylation of free choline into phosphocholine followed by conversion into CDP-choline and subsequently phosphatidylcholine. It is the major synthesis route in animals. The methylation pathway involves the 3 successive methylations of phosphatidylethanolamine to form phosphatidylcholine. The first reaction of the Kennedy pathway involves the cytosol-localized enzyme choline/ethanolamine kinase catalyzing the conversion of choline into phosphocholine. Second, choline-phosphate cytidylyltransferase, localized to the endoplasmic reticulum membrane, catalyzes the conversion of phosphocholine to CDP-choline. Last, choline/ethanolaminephosphotransferase catalyzes phosphatidylcholine biosynthesis from CDP-choline. It requires either magnesium or manganese ions as cofactors. A parallel Kennedy pathway forms phosphatidylethanolamine from ethanolamine - the only difference being a different enzyme, ethanolamine-phosphate cytidylyltransferase, catalyzing the second step. Phosphatidylethanolamine is also synthesized from phosphatidylserine in the mitochondrial membrane by phosphatidylserine decarboxylase. Phosphatidylethanolamine funnels into the methylation pathway in which phosphatidylethanolamine N-methyltransferase (PEMT) then catalyzes three sequential N-methylation steps to convert phosphatidylethanolamine to phosphatidylcholine. PEMT uses S-adenosyl-L-methionine as a methyl donor.

## References
PMID 8307580, PMID 7918629, PMID 9148929, PMID 15489334, PMID 21183079, PMID 9714798, PMID 10706593, PMID 19468303